AGORA2 Escherichia coli KTE135: Glycine, serine, alanine, and threonine metabolism
Organism: Escherichia coli KTE135
22 reactions and 39 genes.

1. Aminoacetone:Oxygen Oxidoreductase (Deaminating) (Flavin-Containing) (AACTOOR), EC 1.4.3.21, 1.4.3.4, 1.4.3.6
   ammonioacetone + H2O + O2 -> Hydrogen peroxide + methylglyoxal + Ammonium  (cytosol)
   Genes: A1YM_RS06485
   Rhea 28189; KEGG R02529; MetaNetX MNXR95149

2. aspartate kinase, irreversible (ASPKi)
   L-aspartate + ATP -> 4-Phospho-L-aspartate + ADP  (cytosol)
   Genes: 1182718.3.1374.peg or 1182718.3.1455.peg or 1182718.3.1818.peg

3. aspartate-semialdehyde dehydrogenase (ASAD), EC 1.2.1.11
   L-Aspartate 4-semialdehyde + NADP+ + phosphate <-> 4-Phospho-L-aspartate + H+ + NADPH  (cytosol)
   Genes: 1182718.3.4194_2.peg or 1182718.3.843_2.peg
   MetaNetX MNXR832

4. choline dehydrogenase (CHOLD), EC 1.1.1.-, 1.1.1.1
   Choline + NAD+ -> betaine aldehyde + H+ + NADH  (cytosol)
   Genes: A1YM_RS11430 or (A1YM_RS06060 or A1YM_RS11335 or A1YM_RS13540 or WP_000737352.1 or A1YM_RS15495 or WP_000855625.1 or A1YM_RS16945 or A1YM_RS07130)
   Rhea 33054; KEGG R08557; MetaNetX MNXR96697

5. betaine-aldehyde dehydrogenase (BETALDHx), EC 1.2.1.8
   betaine aldehyde + H2O + NAD+ -> glycine betaine + 2 H+ + NADH  (cytosol)
   Genes: A1YM_RS11425
   Rhea 15308; KEGG R02565; MetaNetX MNXR96237

6. betaine-aldehyde dehydrogenase (BETALDHy), EC 1.2.1.8
   betaine aldehyde + H2O + NADP+ -> glycine betaine + 2 H+ + NADPH  (cytosol)
   Genes: A1YM_RS11425
   Rhea 30070; KEGG R02566; MetaNetX MNXR96238

7. homoserine dehydrogenase (NADH) (HSDx), EC 1.1.1.3
   L-homoserine + NAD+ <-> L-Aspartate 4-semialdehyde + H+ + NADH  (cytosol)
   Genes: 1182718.3.1374_1.peg or 1182718.3.1818_1.peg
   MetaNetX MNXR3044

8. homoserine dehydrogenase (NADPH) (HSDy), EC 1.1.1.3
   L-homoserine + NADP+ <-> L-Aspartate 4-semialdehyde + H+ + NADPH  (cytosol)
   Genes: 1182718.3.1374.peg or 1182718.3.1818.peg
   MetaNetX MNXR3045

9. homoserine kinase (HSK), EC 2.7.1.39
   ATP + L-homoserine -> ADP + H+ + O-phosphonato-L-homoserine(2-)  (cytosol)
   Genes: 1182718.3.1819_6.peg
   Rhea 13988; KEGG R01771; MetaNetX MNXR100737

10. Threonine Synthase (THRS), EC 4.2.3.1
   H2O + O-phosphonato-L-homoserine(2-) -> phosphate + L-threonine  (cytosol)
   Genes: 1182718.3.1820.peg
   KEGG R01466; MetaNetX MNXR104846

11. Threonine aldolase (THRAi)
   L-threonine -> Acetaldehyde + Glycine  (cytosol)
   Genes: 1182718.3.2677.peg

12. glycine-cleavage complex (GCCa), EC 1.4.4.2
   Glycine + H+ + Lipoylprotein -> S-Aminomethyldihydrolipoylprotein + CO2  (cytosol)
   Genes: A1YM_RS20315
   MetaNetX MNXR55549

13. glycine cleavage complex (GCCb), EC 2.1.2.10
   S-Aminomethyldihydrolipoylprotein + 5,6,7,8-Tetrahydrofolate -> Dihydrolipolprotein + 5,10-Methylenetetrahydrofolate + Ammonium  (cytosol)
   Genes: (A1YM_RS20310 and A1YM_RS20305) or (WP_001028614.1 or A1YM_RS00470 or WP_000173474.1)
   MetaNetX MNXR82977

14. glycine-cleavage complex (GCCc), EC 1.8.1.4
   Dihydrolipolprotein + NAD+ -> H+ + Lipoylprotein + NADH  (cytosol)
   Genes: A1YM_RS12495 or (A1YM_RS20310 and A1YM_RS20315) or unknown genes and A1YM_RS20310)
   MetaNetX MNXR2572

15. Glycine Hydroxymethyltransferase, Reversible (GHMT2r), EC 2.1.2.1
   L-serine + 5,6,7,8-Tetrahydrofolate <-> Glycine + H2O + 5,10-Methylenetetrahydrofolate  (cytosol)
   Genes: 1182718.3.4465.peg
   Rhea 15484; KEGG R00945; MetaNetX MNXR100142

16. glycine C-acetyltransferase (GLYAT), EC 2.3.1.29
   Acetyl-CoA + Glycine <-> L-2-amino-3-oxobutanoic acid + CoA  (cytosol)
   Genes: 1182718.3.1048_4.peg or 1182718.3.404_5.peg
   MetaNetX MNXR69171

17. L-threonine dehydrogenase (THRD), EC 1.1.1.103
   NAD+ + L-threonine -> L-2-amino-3-oxobutanoic acid + H+ + NADH  (cytosol)
   Genes: 1182718.3.1047.peg
   MetaNetX MNXR69968

18. L-Threonine Deaminase (THRD_L), EC 4.3.1.19
   L-threonine -> 2-Oxobutanoate + Ammonium  (cytosol)
   Genes: 1182718.3.1201_3.peg or 1182718.3.539_2.peg
   KEGG R00996; MetaNetX MNXR104714

19. O-carbamoyl-L-serine ammonia-lyase (decarboxylating; pyruvate-forming) (OCSERAL)
   H2O + H+ + O-Carbamoyl-L-serine <-> CO2 + 2 Ammonium + Pyruvate  (cytosol)
   Genes: WP_000626410.1

20. Phosphoserine Transaminase (PSERT), EC 2.6.1.52
   3-phosphonatooxypyruvate(3-) + L-glutamate -> 2-Oxoglutarate + O-Phospho-L-serine  (cytosol)
   Genes: 1182718.3.2716_2.peg
   Rhea 14332; KEGG R04173; MetaNetX MNXR103225

21. Phosphoserine Phosphatase (L-Serine) (PSP_L), EC 3.1.3.3
   H2O + O-Phospho-L-serine -> phosphate + L-serine  (cytosol)
   Genes: 1182718.3.1802_4.peg
   Rhea 21211; KEGG R00582; MetaNetX MNXR103260

22. d_Serine deaminase (SERD_D), EC 4.3.1.18
   D-serine -> Ammonium + Pyruvate  (cytosol)
   Genes: WP_000426426.1 or A1YM_RS01090
   MetaNetX MNXR84189